Base excision repair - Alteromonas macleodii Balearic Sea AD45
KEGG pathway amb03410
Organism: Alteromonas macleodii Balearic Sea AD45 (Prokaryotes > Bacteria > other Gammaproteobacteria > Alteromonas)
Projected from a reference pathway through KEGG orthologs, so not all of it need apply to this organism.
Class: Genetic Information Processing > Replication and repair

Genes
AMBAS45_05845: Endonuclease III/Nth [K10773; EC 3.2.2.-, 4.2.99.18]
AMBAS45_15045: uracil-DNA glycosylase [K03648; EC 3.2.2.27]
AMBAS45_01185: A/G-specific adenine glycosylase [K03575; EC 3.2.2.31]
AMBAS45_11535: DNA-3-methyladenine glycosylase [K03652; EC 3.2.2.21]
AMBAS45_00275: formamidopyrimidine/5-formyluracil/5-hydroxymethyluracil DNA glycosylase [K10563; EC 3.2.2.23, 4.2.99.18]
AMBAS45_14250: endonuclease VIII [K05522; EC 3.2.2.-, 4.2.99.18]
AMBAS45_18810: ada regulatory protein [K13529; EC 3.2.2.21]
AMBAS45_00055: 3-methyl-adenine DNA glycosylase I [K01246; EC 3.2.2.20]
AMBAS45_08135: exodeoxyribonuclease III [K01142; EC 3.1.11.2]
AMBAS45_00085: DNA polymerase I [K02335; EC 2.7.7.7]
AMBAS45_03470: single-stranded-DNA-specific exonuclease RecJ [K07462; EC 3.1.-.-]
AMBAS45_09535: NAD-dependent DNA ligase [K01972; EC 6.5.1.2]
